A KEGG organism pathway
Organism: Streptococcus thermophilus CNRZ1066 (Prokaryotes > Bacteria > Bacilli > Streptococcus)
The steps and any description are KEGG's general ones. This genome's genes are matched to them by orthology.

## Reactions
* Oxaloacetate + Propanoyl-CoA <=> 2-Methylcitrate. 2-Methylcitrate + CoA <=> Propanoyl-CoA + Oxaloacetate + H2O (R00931, EC 2.3.3.5). Catalysed by 2-methylcitrate synthase: gltA (str1267).
* (Z)-But-2-ene-1,2,3-tricarboxylate <=> (2S,3R)-3-Hydroxybutane-1,2,3-tricarboxylate. (2S,3R)-3-Hydroxybutane-1,2,3-tricarboxylate <=> (Z)-But-2-ene-1,2,3-tricarboxylate + H2O (R04425, EC 4.2.1.99). Catalysed by aconitate hydratase A / 2-methylisocitrate dehydratase: citB (str1268).
* Propanoyl phosphate <=> Propanoyl-CoA. Propanoyl-CoA + Orthophosphate <=> Propanoyl phosphate + CoA (R00921, EC 2.3.1.8). Catalysed by phosphate acetyltransferase: pta (str1455).
* 2-Oxobutanoate <=> Propanoyl-CoA. 2-Oxobutanoate + CoA <=> Propanoyl-CoA + Formate (R06987, EC 2.3.1.54). Catalysed by formate C-acetyltransferase: pfl (str1657).
* Enzyme N6-(dihydrolipoyl)lysine => Enzyme N6-(lipoyl)lysine. Enzyme N6-(dihydrolipoyl)lysine + NAD+ <=> Enzyme N6-(lipoyl)lysine + NADH + H+ (R07618, EC 1.8.1.4). Catalysed by dihydrolipoyl dehydrogenase: acoL (str1048).
* Propanoate <=> Propanoyl phosphate. ATP + Propanoate <=> ADP + Propanoyl phosphate (R01353, EC 2.7.2.1). Catalysed by acetate kinase: ackA (str1857).
* Acetyl-CoA => Malonyl-CoA. ATP + Acetyl-CoA + HCO3- <=> ADP + Orthophosphate + Malonyl-CoA (R00742, EC 6.4.1.2). Catalysed by acetyl-CoA carboxylase, biotin carboxylase subunit: accC (str0391); acetyl-CoA carboxylase carboxyl transferase subunit alpha: accA (str0393); acetyl-CoA carboxylase carboxyl transferase subunit beta: accD (str0392); acetyl-CoA carboxylase biotin carboxyl carrier protein: accB (str0389).
* 2-Hydroxybutanoic acid <=> 2-Oxobutanoate. 2-Hydroxybutanoic acid + NAD+ <=> 2-Oxobutanoate + NADH + H+ (R01000, EC 1.1.1.27). Catalysed by L-lactate dehydrogenase: hdhL (str0644), ldh (str1280).

The pathway described above: Propanoate metabolism - Streptococcus thermophilus CNRZ1066
KEGG pathway stc00640
Class: Metabolism > Carbohydrate metabolism
